methyl parathion degradation in Phenylobacterium zucineum
Subsystem of Phenylobacterium-zucineum (paromita98/RECONSTRUCTION-OF-GENOME-SCALE-METABOLIC-MODEL), a genome-scale metabolic model of Phenylobacterium zucineum. It holds 3 reactions.

1. rxn03721 (rxn03721_c0), EC 3.1.8.1
   H2O + DNTP <=> H+ + PNP + DETP  (cytosol)
   KEGG R05421; MetaNetX MNXR109569

2. rxn03837 (rxn03837_c0), EC 3.1.8.1
   H2O + Paraoxon <=> H+ + PNP + Diethylphosphoric acid  (cytosol)
   KEGG R05548; MetaNetX MNXR109675

3. rxn11584 (rxn11584_c0), EC 3.1.8.1
   H2O + Aryl dialkyl phosphate <=> H+ + Phenol + Dialkyl phosphate  (cytosol)
   KEGG R03979; MetaNetX MNXR108565